iMiceBrain_APOE_annotated_FINAL (BaloniLab/iMiceBrain): Transport, lysosomal
Organism: Mus musculus
75 reactions and 26 genes.

- N-Acetyl-D-Glucosamine [lysosome] => N-Acetyl-D-Glucosamine [cytoplasm]. N-acetyl-glucosamine lysosomal efflux, no gene assigned. MetaNetX MNXR95252.
- H+ [cytoplasm] + N-Acetylneuraminate [cytoplasm] <=> H+ [lysosome] + N-Acetylneuraminate [lysosome]. N-acetylneuraminate transport into lysososme, encoded by Slc17a5. Rhea 28987, 28988; MetaNetX MNXR95291.
- Orthophosphate [lysosome] => Orthophosphate [cytoplasm]. Facilitated diffusion, no gene assigned. Rhea 32823, 32824; MetaNetX MNXR102871.
- L-Glutamate [lysosome] => L-Glutamate [cytoplasm]. Glutamate transport, lysosomal, no gene assigned. MetaNetX MNXR100301.
- H+ [cytoplasm] + D-Glucuronate [cytoplasm] <=> H+ [lysosome] + D-Glucuronate [lysosome]. Glucuronate transport into lysososme, encoded by Slc17a5. Rhea 28955, 28956; MetaNetX MNXR100234.
- AMP [cytoplasm] <=> AMP [lysosome]. HMR 7711, no gene assigned.
- 10-Formyltetrahydrofolate-[Glu](7) [cytoplasm] => 10-Formyltetrahydrofolate-[Glu](7) [lysosome]. 7-glutamyl-10FTHF transport, lysosomal, no gene assigned. MetaNetX MNXR94670.
- Sulfate [lysosome] <=> Sulfate [cytoplasm]. Sulfate transport (lysosome), no gene assigned. Rhea 34983, 34984; MetaNetX MNXR104469.
- Hyaluronan [extracellular] => Hyaluronan [lysosome]. Hyaluronan transport, extracellular to lysosome (EC 3.2.1.35), no gene assigned. MetaNetX MNXR100564.
- Psychosine [cytoplasm] <=> Psychosine [lysosome]. HMR 0913, no gene assigned.
- 5,6,7,8-Tetrahydrofolate [cytoplasm] <=> 5,6,7,8-Tetrahydrofolate [lysosome]. 5,6,7,8-Tetrahydrofolate transport, diffusion, lysosomal, no gene assigned. MetaNetX MNXR104812.
- D-Galactose [lysosome] => D-Galactose [cytoplasm]. Galactose efflux from lysosome, no gene assigned. Rhea 34915, 34916; MetaNetX MNXR100025.
- N-Acetyl-Beta-D-Glucosaminyl-1,2-Alpha-D-Mannosyl-1,3-(N-Acetyl-Beta-D-Glucosaminyl-1,2-Alpha-D-Mannosyl-1,6)-(N-Acetyl-Beta-D-Glucosaminyl-1,4)-Beta-D-Mannosyl-1,4-N-Acetyl-Beta-D-Glucosaminyl-R [extracellular] => N-Acetyl-Beta-D-Glucosaminyl-1,2-Alpha-D-Mannosyl-1,3-(N-Acetyl-Beta-D-Glucosaminyl-1,2-Alpha-D-Mannosyl-1,6)-(N-Acetyl-Beta-D-Glucosaminyl-1,4)-Beta-D-Mannosyl-1,4-N-Acetyl-Beta-D-Glucosaminyl-R [lysosome]. N2m2nmasn transport, extracellular to lysosome, no gene assigned. MetaNetX MNXR101795.
- Thymidine [lysosome] <=> Thymidine [cytoplasm]. Thymidine facilated transport from lysosome, encoded by Slc29a3. MetaNetX MNXR104821.
- Adenosine [lysosome] <=> Adenosine [cytoplasm]. Adenosine facilated transport from lysosome, encoded by Slc29a3. MetaNetX MNXR95460.
- Uridine [lysosome] <=> Uridine [cytoplasm]. Uridine facilated transport from lysosome, encoded by Slc29a3. MetaNetX MNXR105165.
- Deoxythymidine-5'-Phosphate [cytoplasm] <=> Deoxythymidine-5'-Phosphate [lysosome]. HMR 7724, no gene assigned.
- N-Acetyl-D-Galactosamine [lysosome] => N-Acetyl-D-Galactosamine [cytoplasm]. N-acetyl-galactosamine lysosomal efflux, no gene assigned. MetaNetX MNXR95244.
- Guanosine-5'-Monophosphate [cytoplasm] <=> Guanosine-5'-Monophosphate [lysosome]. HMR 7727, no gene assigned.
- Cytidine [lysosome] <=> Cytidine [cytoplasm]. Cytidine facilated transport from lysosome, encoded by Slc29a3. MetaNetX MNXR97043.
- Guanosine [lysosome] <=> Guanosine [cytoplasm]. Guanosine facilated transport from lysosome, encoded by Slc29a3. MetaNetX MNXR100433.
- Uridine-5'-Monophosphate [cytoplasm] <=> Uridine-5'-Monophosphate [lysosome]. HMR 7715, no gene assigned.
- Sphingosine [cytoplasm] <=> Sphingosine [lysosome]. Sphingosine intracellular transport, no gene assigned. MetaNetX MNXR104484.
- D-Mannose [lysosome] => D-Mannose [cytoplasm]. Mannose efflux from lysosome, no gene assigned. MetaNetX MNXR101402.
- 7,8-Dihydrofolate [cytoplasm] <=> 7,8-Dihydrofolate [lysosome]. Dihydrofolate reversible lysosomal transport, no gene assigned. MetaNetX MNXR97404.
- R Total [cytoplasm] <=> R Total [lysosome]. Fatty acid intracellular transport, no gene assigned. Rhea 38879, 38880; MetaNetX MNXR127302.
- Maltotriose [cytoplasm] <=> Maltotriose [lysosome]. HMR 8590, no gene assigned.
- Heptaglutamyl Folate (Thf) [cytoplasm] => Heptaglutamyl Folate (Thf) [lysosome]. 7-glutamyl-THF transport, lysosomal, no gene assigned. MetaNetX MNXR95112.
- 10-Formyltetrahydrofolate [cytoplasm] <=> 10-Formyltetrahydrofolate [lysosome]. 10-Formyltetrahydrofolate lysosomal transport via diffusion, no gene assigned. MetaNetX MNXR94672.
- Heptaglutamyl Folate (Dhf) [cytoplasm] => Heptaglutamyl Folate (Dhf) [lysosome]. 7-glutamyl-DHF transport, lysosomal, no gene assigned. MetaNetX MNXR95109.
- Choline Phosphate [cytoplasm] <=> Choline Phosphate [lysosome]. Choline phosphate intracellular transport, no gene assigned. MetaNetX MNXR96703.
- Cytidine 5'-Monophosphate [cytoplasm] <=> Cytidine 5'-Monophosphate [lysosome]. HMR 7720, no gene assigned.
- H+ [lysosome] + 4-Aminobutanoate [lysosome] <=> H+ [cytoplasm] + 4-Aminobutanoate [cytoplasm]. 4-aminobutyrate reversible transport in via proton symport (lysosome), encoded by Slc36a1. Rhea 28915, 28916; MetaNetX MNXR94994.
- D-Glucose [lysosome] => D-Glucose [cytoplasm]. Glucose efflux from lysosome, no gene assigned. MetaNetX MNXR100188.
- Cholesterol [lysosome] => Cholesterol [cytoplasm]. Vesicular transport, no gene assigned. Rhea 39747, 39748; MetaNetX MNXR96700.
- Uridine-5'-Diphosphate-N-Acetyl-D-Galactosamine [cytoplasm] <=> Uridine-5'-Diphosphate-N-Acetyl-D-Galactosamine [lysosome]. Udpacgal intracellular transport, no gene assigned. MetaNetX MNXR105046.
- Linoleate [lysosome] => Linoleate [endoplasmic Reticulum]. Vesicular transport, no gene assigned. Rhea 45264, 45265; MetaNetX MNXR101107.
- Gamma-Linolenate [cytoplasm] => Gamma-Linolenate [lysosome]. Vesicular transport, no gene assigned. MetaNetX MNXR101114.
- Gamma-Linolenate [lysosome] => Gamma-Linolenate [endoplasmic Reticulum]. Vesicular transport, no gene assigned. MetaNetX MNXR101114.
- Ganglioside Gm1 [cytoplasm] <=> Ganglioside Gm1 [lysosome]. HMR 0831, no gene assigned.
- D-Galactosyl-N-Acylsphingosine [cytoplasm] <=> D-Galactosyl-N-Acylsphingosine [lysosome]. Galactocerebroside intracellular transport, no gene assigned. MetaNetX MNXR100012.
- Keratan Sulfate Ii (Core 4-Linked) [extracellular] => Keratan Sulfate Ii (Core 4-Linked) [lysosome]. Keratan sulfate II (core 4) transport, extracellular to lysosome, no gene assigned. MetaNetX MNXR100944.
- CoA [cytoplasm] <=> CoA [lysosome]. CoA transport in lysosome via diffusion, no gene assigned. MetaNetX MNXR96815.
- D-Glucosyl-N-Acylsphingosine [cytoplasm] <=> D-Glucosyl-N-Acylsphingosine [lysosome]. HMR 0769, no gene assigned.
- Dephospho Coenzyme A [lysosome] <=> Dephospho Coenzyme A [cytoplasm]. Dephospho-CoA transport from lysosome via diffusion, no gene assigned. MetaNetX MNXR97764.
- Gd3 [lysosome] => Gd3 [cytoplasm]. Transport of Gd3, Lysosomal, no gene assigned.
- Gd1B [cytoplasm] <=> Gd1B [lysosome]. Transport of Gd1B, no gene assigned.
- Arachidonate [lysosome] <=> Arachidonate [cytoplasm]. Transport reaction, no gene assigned. MetaNetX MNXR95918.
- Hexaglutamyl Folate (Dhf) [cytoplasm] => Hexaglutamyl Folate (Dhf) [lysosome]. 6-glutamyl-DHF transport, lysosomal, no gene assigned. MetaNetX MNXR95096.
- Keratan Sulfate Ii (Core 2-Linked) [extracellular] => Keratan Sulfate Ii (Core 2-Linked) [lysosome]. Keratan sulfate II (core 2) transport, extracellular to lysosome, no gene assigned. MetaNetX MNXR100943.
- Galactosyl Glucosyl Ceramide [cytoplasm] <=> Galactosyl Glucosyl Ceramide [lysosome]. Galgluside hs intracellular transport, no gene assigned. MetaNetX MNXR99974.
- Maltose [cytoplasm] <=> Maltose [lysosome]. HMR 8588, no gene assigned.
- Dihomo-Gamma-Linolenate [cytoplasm] => Dihomo-Gamma-Linolenate [lysosome]. Vesicular transport, no gene assigned. MetaNetX MNXR97504.
- Dihomo-Gamma-Linolenate [lysosome] => Dihomo-Gamma-Linolenate [endoplasmic Reticulum]. Vesicular transport, no gene assigned. MetaNetX MNXR97504.
- Uridine Diphosphate [cytoplasm] <=> Uridine Diphosphate [lysosome]. Udp intracellular transport, no gene assigned. MetaNetX MNXR105076.
- H2O [cytoplasm] + ATP [cytoplasm] => ADP [cytoplasm] + Orthophosphate [cytoplasm] + H+ [lysosome]. V-Type ATPase, H+ Transporting, Lysosomal, encoded by ((Atp6v0a4 and Atp6v0b and Atp6v0c and Atp6v0e and Atp6v0d2) or (Atp6v0a4 and Atp6v0b and Atp6v0c and Atp6v0e and Atp6v0d1) or (Atp6v0b and Atp6v0c and Atp6v0e and Atp6v0a1 and Atp6v0d2) or (Atp6v0b and Atp6v0c and Atp6v0e and Atp6v0a1 and Atp6v0d1) or (Atp6v0b and Atp6v0c and Atp6v0e and Atp6v0a4 and Atp6v0d2) or (Atp6v0b and Atp6v0c and Atp6v0e and Tcirg1 and Atp6v0d1) or (Atp6v0b and Atp6v0c and Atp6v0e and Atp6v0d2 and Atp6v0a4) or (Atp6v0b and Atp6v0c and Atp6v0e and Atp6v0d1 and Atp6v0a2) or (Atp6v0b and Atp6v0c and Atp6v0e and Tcirg1 and Atp6v0d2) or (Atp6v0b and Atp6v0c and Atp6v0e and Atp6v0a4 and Atp6v0d1) or (Atp6v0b and Atp6v0c and Atp6v0e and Atp6v0d2 and Atp6v0a2) or (Atp6v0b and Atp6v0c and Atp6v0e and Atp6v0d1 and Atp6v0a4)) and ((Atp6v1d and Atp6v1f and Atp6v1e1 and Atp6v1c2 and Atp6v1a and Atp6v1h and Atp6v1g1 and Atp6v1b2) or (Atp6v1d and Atp6v1f and Atp6v1g3 and Atp6v1c2 and Atp6v1b1 and Atp6v1e2 and Atp6v1h and Atp6v1a) or (Atp6v1d and Atp6v1h and Atp6v1f and Atp6v1g2 and Atp6v1e2 and Atp6v1a and Atp6v1b2 and Atp6v1c1) or (Atp6v1d and Atp6v1f and Atp6v1c2 and Atp6v1g2 and Atp6v1a and Atp6v1e2 and Atp6v1h and Atp6v1b2) or (Atp6v1d and Atp6v1f and Atp6v1g2 and Atp6v1h and Atp6v1e1 and Atp6v1c1 and Atp6v1a and Atp6v1b2) or (Atp6v1d and Atp6v1h and Atp6v1f and Atp6v1g2 and Atp6v1e1 and Atp6v1a and Atp6v1c1 and Atp6v1b2) or (Atp6v1d and Atp6v1h and Atp6v1f and Atp6v1g3 and Atp6v1e1 and Atp6v1b1 and Atp6v1a and Atp6v1c1) or (Atp6v1d and Atp6v1f and Atp6v1c2 and Atp6v1e2 and Atp6v1g3 and Atp6v1h and Atp6v1a and Atp6v1b2) or (Atp6v1d and Atp6v1f and Atp6v1g3 and Atp6v1e1 and Atp6v1b1 and Atp6v1a and Atp6v1h and Atp6v1c1) or (Atp6v1d and Atp6v1f and Atp6v1h and Atp6v1e1 and Atp6v1c2 and Atp6v1g2 and Atp6v1b1 and Atp6v1a) or (Atp6v1d and Atp6v1f and Atp6v1g2 and Atp6v1c1 and Atp6v1a and Atp6v1e2 and Atp6v1h and Atp6v1b2) or (Atp6v1d and Atp6v1h and Atp6v1f and Atp6v1a and Atp6v1e2 and Atp6v1g1 and Atp6v1c1 and Atp6v1b2) or (Atp6v1d and Atp6v1h and Atp6v1f and Atp6v1g2 and Atp6v1c2 and Atp6v1b1 and Atp6v1e2 and Atp6v1a) or (Atp6v1d and Atp6v1f and Atp6v1g2 and Atp6v1b1 and Atp6v1e1 and Atp6v1c1 and Atp6v1a and Atp6v1h) or (Atp6v1d and Atp6v1f and Atp6v1e2 and Atp6v1g3 and Atp6v1h and Atp6v1a and Atp6v1b2 and Atp6v1c1) or (Atp6v1d and Atp6v1h and Atp6v1f and Atp6v1g2 and Atp6v1e2 and Atp6v1c1 and Atp6v1a and Atp6v1b2) or (Atp6v1d and Atp6v1f and Atp6v1h and Atp6v1e1 and Atp6v1b1 and Atp6v1a and Atp6v1g3 and Atp6v1c1) or (Atp6v1d and Atp6v1h and Atp6v1f and Atp6v1g2 and Atp6v1e1 and Atp6v1c1 and Atp6v1b1 and Atp6v1a) or (Atp6v1d and Atp6v1f and Atp6v1e1 and Atp6v1a and Atp6v1h and Atp6v1g3 and Atp6v1c1 and Atp6v1b2) or (Atp6v1d and Atp6v1h and Atp6v1f and Atp6v1g2 and Atp6v1b1 and Atp6v1e2 and Atp6v1c1 and Atp6v1a) or (Atp6v1d and Atp6v1f and Atp6v1g2 and Atp6v1e2 and Atp6v1h and Atp6v1a and Atp6v1b2 and Atp6v1c1) or (Atp6v1d and Atp6v1h and Atp6v1f and Atp6v1b1 and Atp6v1a and Atp6v1e2 and Atp6v1g1 and Atp6v1c1) or (Atp6v1d and Atp6v1f and Atp6v1g3 and Atp6v1c2 and Atp6v1b1 and Atp6v1a and Atp6v1e2 and Atp6v1h) or (Atp6v1d and Atp6v1f and Atp6v1c2 and Atp6v1b1 and Atp6v1e2 and Atp6v1g3 and Atp6v1h and Atp6v1a) or (Atp6v1d and Atp6v1f and Atp6v1g2 and Atp6v1b1 and Atp6v1h and Atp6v1e1 and Atp6v1a and Atp6v1c1) or (Atp6v1d and Atp6v1h and Atp6v1f and Atp6v1g3 and Atp6v1e1 and Atp6v1c1 and Atp6v1a and Atp6v1b2) or (Atp6v1d and Atp6v1h and Atp6v1f and Atp6v1g3 and Atp6v1e2 and Atp6v1a and Atp6v1b2 and Atp6v1c1) or (Atp6v1d and Atp6v1f and Atp6v1g3 and Atp6v1e1 and Atp6v1a and Atp6v1h and Atp6v1c1 and Atp6v1b2) or (Atp6v1d and Atp6v1h and Atp6v1f and Atp6v1b1 and Atp6v1e2 and Atp6v1g3 and Atp6v1c1 and Atp6v1a) or (Atp6v1d and Atp6v1f and Atp6v1e2 and Atp6v1g3 and Atp6v1h and Atp6v1c1 and Atp6v1a and Atp6v1b2) or (Atp6v1d and Atp6v1f and Atp6v1c2 and Atp6v1g2 and Atp6v1b1 and Atp6v1e2 and Atp6v1h and Atp6v1a) or (Atp6v1d and Atp6v1h and Atp6v1f and Atp6v1g3 and Atp6v1e1 and Atp6v1c2 and Atp6v1a and Atp6v1b2) or (Atp6v1d and Atp6v1h and Atp6v1f and Atp6v1c2 and Atp6v1a and Atp6v1e2 and Atp6v1g1 and Atp6v1b2) or (Atp6v1d and Atp6v1f and Atp6v1c1 and Atp6v1g2 and Atp6v1a and Atp6v1e2 and Atp6v1h and Atp6v1b2) or (Atp6v1d and Atp6v1f and Atp6v1g3 and Atp6v1b1 and Atp6v1e2 and Atp6v1h and Atp6v1c1 and Atp6v1a) or (Atp6v1d and Atp6v1h and Atp6v1f and Atp6v1e1 and Atp6v1g2 and Atp6v1b1 and Atp6v1a and Atp6v1c1) or (Atp6v1d and Atp6v1f and Atp6v1h and Atp6v1g3 and Atp6v1e1 and Atp6v1c2 and Atp6v1a and Atp6v1b2) or (Atp6v1d and Atp6v1h and Atp6v1f and Atp6v1e1 and Atp6v1c1 and Atp6v1a and Atp6v1g3 and Atp6v1b2) or (Atp6v1d and Atp6v1f and Atp6v1g2 and Atp6v1h and Atp6v1e1 and Atp6v1a and Atp6v1b2 and Atp6v1c1) or (Atp6v1d and Atp6v1f and Atp6v1g2 and Atp6v1e1 and Atp6v1c1 and Atp6v1a and Atp6v1h and Atp6v1b2) or (Atp6v1d and Atp6v1f and Atp6v1g3 and Atp6v1e1 and Atp6v1c1 and Atp6v1a and Atp6v1h and Atp6v1b2) or (Atp6v1d and Atp6v1f and Atp6v1g3 and Atp6v1e2 and Atp6v1h and Atp6v1c1 and Atp6v1a and Atp6v1b2) or (Atp6v1d and Atp6v1f and Atp6v1e1 and Atp6v1c1 and Atp6v1a and Atp6v1h and Atp6v1g1 and Atp6v1b2) or (Atp6v1d and Atp6v1f and Atp6v1g2 and Atp6v1b1 and Atp6v1h and Atp6v1e1 and Atp6v1c1 and Atp6v1a) or (Atp6v1d and Atp6v1f and Atp6v1e1 and Atp6v1c2 and Atp6v1a and Atp6v1h and Atp6v1g3 and Atp6v1b2) or (Atp6v1d and Atp6v1h and Atp6v1f and Atp6v1e1 and Atp6v1c2 and Atp6v1a and Atp6v1g1 and Atp6v1b2) or (Atp6v1d and Atp6v1f and Atp6v1g3 and Atp6v1b1 and Atp6v1e2 and Atp6v1h and Atp6v1a and Atp6v1c1) or (Atp6v1d and Atp6v1f and Atp6v1h and Atp6v1g3 and Atp6v1e1 and Atp6v1b1 and Atp6v1a and Atp6v1c1) or (Atp6v1d and Atp6v1f and Atp6v1h and Atp6v1e1 and Atp6v1a and Atp6v1g3 and Atp6v1c1 and Atp6v1b2) or (Atp6v1d and Atp6v1f and Atp6v1a and Atp6v1e2 and Atp6v1h and Atp6v1g1 and Atp6v1c1 and Atp6v1b2) or (Atp6v1d and Atp6v1f and Atp6v1g2 and Atp6v1b1 and Atp6v1e2 and Atp6v1h and Atp6v1c1 and Atp6v1a) or (Atp6v1d and Atp6v1f and Atp6v1h and Atp6v1g3 and Atp6v1e1 and Atp6v1c1 and Atp6v1b1 and Atp6v1a) or (Atp6v1d and Atp6v1h and Atp6v1f and Atp6v1e1 and Atp6v1c2 and Atp6v1g2 and Atp6v1a and Atp6v1b2) or (Atp6v1d and Atp6v1f and Atp6v1c2 and Atp6v1a and Atp6v1e2 and Atp6v1h and Atp6v1g1 and Atp6v1b2) or (Atp6v1d and Atp6v1h and Atp6v1f and Atp6v1e1 and Atp6v1c1 and Atp6v1a and Atp6v1g1 and Atp6v1b2) or (Atp6v1d and Atp6v1h and Atp6v1f and Atp6v1b1 and Atp6v1g3 and Atp6v1e1 and Atp6v1c1 and Atp6v1a) or (Atp6v1d and Atp6v1h and Atp6v1f and Atp6v1c1 and Atp6v1b1 and Atp6v1a and Atp6v1e2 and Atp6v1g1) or (Atp6v1d and Atp6v1f and Atp6v1e1 and Atp6v1c2 and Atp6v1b1 and Atp6v1a and Atp6v1h and Atp6v1g3) or (Atp6v1d and Atp6v1h and Atp6v1f and Atp6v1g2 and Atp6v1b1 and Atp6v1e2 and Atp6v1a and Atp6v1c1) or (Atp6v1d and Atp6v1h and Atp6v1f and Atp6v1c2 and Atp6v1b1 and Atp6v1a and Atp6v1e2 and Atp6v1g1) or (Atp6v1d and Atp6v1f and Atp6v1h and Atp6v1e1 and Atp6v1c2 and Atp6v1a and Atp6v1g3 and Atp6v1b2) or (Atp6v1d and Atp6v1f and Atp6v1c2 and Atp6v1a and Atp6v1e2 and Atp6v1h and Atp6v1g3 and Atp6v1b2) or (Atp6v1d and Atp6v1f and Atp6v1g2 and Atp6v1h and Atp6v1e1 and Atp6v1c2 and Atp6v1a and Atp6v1b2) or (Atp6v1d and Atp6v1f and Atp6v1g3 and Atp6v1c2 and Atp6v1a and Atp6v1e2 and Atp6v1h and Atp6v1b2) or (Atp6v1d and Atp6v1f and Atp6v1e1 and Atp6v1c1 and Atp6v1a and Atp6v1h and Atp6v1g3 and Atp6v1b2) or (Atp6v1d and Atp6v1h and Atp6v1f and Atp6v1g3 and Atp6v1b1 and Atp6v1e2 and Atp6v1c1 and Atp6v1a) or (Atp6v1d and Atp6v1f and Atp6v1h and Atp6v1c2 and Atp6v1b1 and Atp6v1a and Atp6v1e2 and Atp6v1g1) or (Atp6v1d and Atp6v1h and Atp6v1f and Atp6v1e2 and Atp6v1g3 and Atp6v1a and Atp6v1b2 and Atp6v1c1) or (Atp6v1d and Atp6v1h and Atp6v1f and Atp6v1c2 and Atp6v1e2 and Atp6v1g3 and Atp6v1a and Atp6v1b2) or (Atp6v1d and Atp6v1f and Atp6v1b1 and Atp6v1g1 and Atp6v1h and Atp6v1e1 and Atp6v1c1 and Atp6v1a) or (Atp6v1d and Atp6v1h and Atp6v1f and Atp6v1e1 and Atp6v1c1 and Atp6v1b1 and Atp6v1a and Atp6v1g1) or (Atp6v1d and Atp6v1f and Atp6v1g2 and Atp6v1b1 and Atp6v1a and Atp6v1e2 and Atp6v1h and Atp6v1c1) or (Atp6v1d and Atp6v1f and Atp6v1h and Atp6v1g3 and Atp6v1e1 and Atp6v1c2 and Atp6v1b1 and Atp6v1a) or (Atp6v1d and Atp6v1f and Atp6v1b1 and Atp6v1g1 and Atp6v1h and Atp6v1e1 and Atp6v1a and Atp6v1c1) or (Atp6v1d and Atp6v1f and Atp6v1g1 and Atp6v1h and Atp6v1e1 and Atp6v1a and Atp6v1b2 and Atp6v1c1) or (Atp6v1d and Atp6v1f and Atp6v1e1 and Atp6v1c2 and Atp6v1b1 and Atp6v1a and Atp6v1h and Atp6v1g1) or (Atp6v1d and Atp6v1h and Atp6v1f and Atp6v1g2 and Atp6v1c2 and Atp6v1e2 and Atp6v1a and Atp6v1b2) or (Atp6v1d and Atp6v1f and Atp6v1e1 and Atp6v1c2 and Atp6v1g2 and Atp6v1b1 and Atp6v1a and Atp6v1h) or (Atp6v1d and Atp6v1f and Atp6v1b1 and Atp6v1e2 and Atp6v1g3 and Atp6v1h and Atp6v1a and Atp6v1c1) or (Atp6v1d and Atp6v1f and Atp6v1b1 and Atp6v1g3 and Atp6v1e1 and Atp6v1c1 and Atp6v1a and Atp6v1h) or (Atp6v1d and Atp6v1h and Atp6v1f and Atp6v1g3 and Atp6v1c2 and Atp6v1b1 and Atp6v1e2 and Atp6v1a) or (Atp6v1d and Atp6v1h and Atp6v1f and Atp6v1e1 and Atp6v1b1 and Atp6v1a and Atp6v1g3 and Atp6v1c1) or (Atp6v1d and Atp6v1h and Atp6v1f and Atp6v1g3 and Atp6v1e2 and Atp6v1c1 and Atp6v1a and Atp6v1b2) or (Atp6v1d and Atp6v1f and Atp6v1e1 and Atp6v1b1 and Atp6v1a and Atp6v1h and Atp6v1g1 and Atp6v1c1) or (Atp6v1d and Atp6v1f and Atp6v1g2 and Atp6v1c2 and Atp6v1b1 and Atp6v1e2 and Atp6v1h and Atp6v1a) or (Atp6v1d and Atp6v1f and Atp6v1h and Atp6v1e1 and Atp6v1c1 and Atp6v1a and Atp6v1g3 and Atp6v1b2) or (Atp6v1d and Atp6v1f and Atp6v1c2 and Atp6v1g2 and Atp6v1e2 and Atp6v1h and Atp6v1a and Atp6v1b2) or (Atp6v1d and Atp6v1f and Atp6v1g2 and Atp6v1b1 and Atp6v1e2 and Atp6v1h and Atp6v1a and Atp6v1c1) or (Atp6v1d and Atp6v1h and Atp6v1f and Atp6v1e1 and Atp6v1a and Atp6v1g1 and Atp6v1c1 and Atp6v1b2) or (Atp6v1d and Atp6v1h and Atp6v1f and Atp6v1g2 and Atp6v1e1 and Atp6v1c1 and Atp6v1a and Atp6v1b2) or (Atp6v1d and Atp6v1f and Atp6v1g3 and Atp6v1c1 and Atp6v1a and Atp6v1e2 and Atp6v1h and Atp6v1b2) or (Atp6v1d and Atp6v1h and Atp6v1f and Atp6v1g3 and Atp6v1e1 and Atp6v1a and Atp6v1c1 and Atp6v1b2) or (Atp6v1d and Atp6v1f and Atp6v1g2 and Atp6v1c2 and Atp6v1a and Atp6v1e2 and Atp6v1h and Atp6v1b2) or (Atp6v1d and Atp6v1f and Atp6v1g3 and Atp6v1e2 and Atp6v1h and Atp6v1a and Atp6v1b2 and Atp6v1c1) or (Atp6v1d and Atp6v1f and Atp6v1g2 and Atp6v1e1 and Atp6v1a and Atp6v1h and Atp6v1b2 and Atp6v1c1) or (Atp6v1d and Atp6v1f and Atp6v1g2 and Atp6v1b1 and Atp6v1e1 and Atp6v1a and Atp6v1h and Atp6v1c1) or (Atp6v1d and Atp6v1f and Atp6v1h and Atp6v1c2 and Atp6v1a and Atp6v1e2 and Atp6v1g1 and Atp6v1b2) or (Atp6v1d and Atp6v1f and Atp6v1g3 and Atp6v1c1 and Atp6v1b1 and Atp6v1a and Atp6v1e2 and Atp6v1h) or (Atp6v1d and Atp6v1f and Atp6v1g3 and Atp6v1a and Atp6v1e2 and Atp6v1h and Atp6v1c1 and Atp6v1b2) or (Atp6v1d and Atp6v1f and Atp6v1g3 and Atp6v1e1 and Atp6v1c1 and Atp6v1b1 and Atp6v1a and Atp6v1h) or (Atp6v1d and Atp6v1h and Atp6v1f and Atp6v1g3 and Atp6v1e1 and Atp6v1c2 and Atp6v1b1 and Atp6v1a) or (Atp6v1d and Atp6v1f and Atp6v1h and Atp6v1g3 and Atp6v1e1 and Atp6v1a and Atp6v1c1 and Atp6v1b2) or (Atp6v1d and Atp6v1f and Atp6v1h and Atp6v1b1 and Atp6v1a and Atp6v1e2 and Atp6v1g1 and Atp6v1c1) or (Atp6v1d and Atp6v1f and Atp6v1h and Atp6v1g3 and Atp6v1e1 and Atp6v1c1 and Atp6v1a and Atp6v1b2) or (Atp6v1d and Atp6v1f and Atp6v1e1 and Atp6v1c2 and Atp6v1g2 and Atp6v1a and Atp6v1h and Atp6v1b2) or (Atp6v1d and Atp6v1f and Atp6v1c1 and Atp6v1g2 and Atp6v1b1 and Atp6v1a and Atp6v1e2 and Atp6v1h) or (Atp6v1d and Atp6v1h and Atp6v1f and Atp6v1g3 and Atp6v1c2 and Atp6v1e2 and Atp6v1a and Atp6v1b2) or (Atp6v1d and Atp6v1f and Atp6v1h and Atp6v1e1 and Atp6v1c2 and Atp6v1b1 and Atp6v1a and Atp6v1g3) or (Atp6v1d and Atp6v1h and Atp6v1f and Atp6v1e1 and Atp6v1c2 and Atp6v1b1 and Atp6v1a and Atp6v1g1) or (Atp6v1d and Atp6v1f and Atp6v1c1 and Atp6v1a and Atp6v1e2 and Atp6v1h and Atp6v1g3 and Atp6v1b2) or (Atp6v1d and Atp6v1f and Atp6v1e1 and Atp6v1a and Atp6v1h and Atp6v1g1 and Atp6v1c1 and Atp6v1b2) or (Atp6v1d and Atp6v1h and Atp6v1f and Atp6v1g2 and Atp6v1e1 and Atp6v1b1 and Atp6v1a and Atp6v1c1) or (Atp6v1d and Atp6v1f and Atp6v1g2 and Atp6v1h and Atp6v1e1 and Atp6v1c2 and Atp6v1b1 and Atp6v1a) or (Atp6v1d and Atp6v1f and Atp6v1c1 and Atp6v1a and Atp6v1e2 and Atp6v1h and Atp6v1g1 and Atp6v1b2) or (Atp6v1d and Atp6v1f and Atp6v1b1 and Atp6v1a and Atp6v1e2 and Atp6v1h and Atp6v1g1 and Atp6v1c1) or (Atp6v1d and Atp6v1f and Atp6v1g2 and Atp6v1e2 and Atp6v1h and Atp6v1c1 and Atp6v1a and Atp6v1b2) or (Atp6v1d and Atp6v1h and Atp6v1f and Atp6v1e1 and Atp6v1c2 and Atp6v1g2 and Atp6v1b1 and Atp6v1a) or (Atp6v1d and Atp6v1h and Atp6v1f and Atp6v1e2 and Atp6v1g3 and Atp6v1c1 and Atp6v1a and Atp6v1b2) or (Atp6v1d and Atp6v1f and Atp6v1e1 and Atp6v1b1 and Atp6v1a and Atp6v1h and Atp6v1g3 and Atp6v1c1) or (Atp6v1d and Atp6v1h and Atp6v1f and Atp6v1c1 and Atp6v1a and Atp6v1e2 and Atp6v1g1 and Atp6v1b2) or (Atp6v1d and Atp6v1f and Atp6v1g1 and Atp6v1h and Atp6v1e1 and Atp6v1c1 and Atp6v1a and Atp6v1b2) or (Atp6v1d and Atp6v1h and Atp6v1f and Atp6v1e1 and Atp6v1c1 and Atp6v1g2 and Atp6v1b1 and Atp6v1a) or (Atp6v1d and Atp6v1f and Atp6v1g3 and Atp6v1b1 and Atp6v1a and Atp6v1e2 and Atp6v1h and Atp6v1c1) or (Atp6v1d and Atp6v1f and Atp6v1g3 and Atp6v1e1 and Atp6v1c2 and Atp6v1a and Atp6v1h and Atp6v1b2) or (Atp6v1d and Atp6v1f and Atp6v1g2 and Atp6v1a and Atp6v1e2 and Atp6v1h and Atp6v1c1 and Atp6v1b2) or (Atp6v1d and Atp6v1f and Atp6v1g2 and Atp6v1c2 and Atp6v1e2 and Atp6v1h and Atp6v1a and Atp6v1b2) or (Atp6v1d and Atp6v1f and Atp6v1h and Atp6v1c1 and Atp6v1b1 and Atp6v1a and Atp6v1e2 and Atp6v1g1) or (Atp6v1d and Atp6v1h and Atp6v1f and Atp6v1e1 and Atp6v1c2 and Atp6v1a and Atp6v1g3 and Atp6v1b2) or (Atp6v1d and Atp6v1h and Atp6v1f and Atp6v1c2 and Atp6v1g2 and Atp6v1b1 and Atp6v1e2 and Atp6v1a) or (Atp6v1d and Atp6v1f and Atp6v1g2 and Atp6v1c2 and Atp6v1b1 and Atp6v1a and Atp6v1e2 and Atp6v1h) or (Atp6v1d and Atp6v1f and Atp6v1h and Atp6v1e1 and Atp6v1c2 and Atp6v1a and Atp6v1g1 and Atp6v1b2) or (Atp6v1d and Atp6v1f and Atp6v1c2 and Atp6v1g2 and Atp6v1b1 and Atp6v1a and Atp6v1e2 and Atp6v1h) or (Atp6v1d and Atp6v1h and Atp6v1f and Atp6v1c2 and Atp6v1g2 and Atp6v1e2 and Atp6v1a and Atp6v1b2) or (Atp6v1d and Atp6v1f and Atp6v1b1 and Atp6v1e2 and Atp6v1g3 and Atp6v1h and Atp6v1c1 and Atp6v1a) or (Atp6v1d and Atp6v1f and Atp6v1h and Atp6v1e1 and Atp6v1c2 and Atp6v1g2 and Atp6v1a and Atp6v1b2) or (Atp6v1d and Atp6v1f and Atp6v1g2 and Atp6v1e1 and Atp6v1c2 and Atp6v1b1 and Atp6v1a and Atp6v1h) or (Atp6v1d and Atp6v1h and Atp6v1f and Atp6v1e1 and Atp6v1c1 and Atp6v1g2 and Atp6v1a and Atp6v1b2) or (Atp6v1d and Atp6v1f and Atp6v1h and Atp6v1a and Atp6v1e2 and Atp6v1g1 and Atp6v1c1 and Atp6v1b2) or (Atp6v1d and Atp6v1f and Atp6v1c1 and Atp6v1b1 and Atp6v1a and Atp6v1e2 and Atp6v1h and Atp6v1g3) or (Atp6v1d and Atp6v1f and Atp6v1g2 and Atp6v1e1 and Atp6v1c2 and Atp6v1a and Atp6v1h and Atp6v1b2) or (Atp6v1d and Atp6v1f and Atp6v1h and Atp6v1c1 and Atp6v1a and Atp6v1e2 and Atp6v1g1 and Atp6v1b2) or (Atp6v1d and Atp6v1f and Atp6v1g3 and Atp6v1c2 and Atp6v1e2 and Atp6v1h and Atp6v1a and Atp6v1b2) or (Atp6v1d and Atp6v1f and Atp6v1c1 and Atp6v1b1 and Atp6v1a and Atp6v1e2 and Atp6v1h and Atp6v1g1) or (Atp6v1d and Atp6v1f and Atp6v1e1 and Atp6v1c1 and Atp6v1b1 and Atp6v1a and Atp6v1h and Atp6v1g1) or (Atp6v1d and Atp6v1h and Atp6v1f and Atp6v1g2 and Atp6v1e1 and Atp6v1c2 and Atp6v1b1 and Atp6v1a) or (Atp6v1d and Atp6v1f and Atp6v1c2 and Atp6v1b1 and Atp6v1a and Atp6v1e2 and Atp6v1h and Atp6v1g1) or (Atp6v1d and Atp6v1f and Atp6v1g3 and Atp6v1e1 and Atp6v1c2 and Atp6v1b1 and Atp6v1a and Atp6v1h) or (Atp6v1d and Atp6v1h and Atp6v1f and Atp6v1e1 and Atp6v1g2 and Atp6v1a and Atp6v1c1 and Atp6v1b2) or (Atp6v1d and Atp6v1h and Atp6v1f and Atp6v1b1 and Atp6v1e2 and Atp6v1g3 and Atp6v1a and Atp6v1c1) or (Atp6v1d and Atp6v1h and Atp6v1f and Atp6v1c2 and Atp6v1b1 and Atp6v1e2 and Atp6v1g3 and Atp6v1a) or (Atp6v1d and Atp6v1h and Atp6v1f and Atp6v1g3 and Atp6v1b1 and Atp6v1e2 and Atp6v1a and Atp6v1c1) or (Atp6v1d and Atp6v1f and Atp6v1a and Atp6v1e2 and Atp6v1h and Atp6v1g3 and Atp6v1c1 and Atp6v1b2) or (Atp6v1d and Atp6v1f and Atp6v1g2 and Atp6v1c1 and Atp6v1b1 and Atp6v1a and Atp6v1e2 and Atp6v1h) or (Atp6v1d and Atp6v1h and Atp6v1f and Atp6v1e1 and Atp6v1c2 and Atp6v1b1 and Atp6v1a and Atp6v1g3) or (Atp6v1d and Atp6v1h and Atp6v1f and Atp6v1e1 and Atp6v1b1 and Atp6v1a and Atp6v1g1 and Atp6v1c1) or (Atp6v1d and Atp6v1h and Atp6v1f and Atp6v1e1 and Atp6v1a and Atp6v1g3 and Atp6v1c1 and Atp6v1b2) or (Atp6v1d and Atp6v1f and Atp6v1h and Atp6v1e1 and Atp6v1c2 and Atp6v1b1 and Atp6v1a and Atp6v1g1) or (Atp6v1d and Atp6v1f and Atp6v1b1 and Atp6v1a and Atp6v1e2 and Atp6v1h and Atp6v1g3 and Atp6v1c1) or (Atp6v1d and Atp6v1f and Atp6v1c2 and Atp6v1b1 and Atp6v1a and Atp6v1e2 and Atp6v1h and Atp6v1g3) or (Atp6v1d and Atp6v1h and Atp6v1f and Atp6v1g3 and Atp6v1e1 and Atp6v1c1 and Atp6v1b1 and Atp6v1a) or (Atp6v1d and Atp6v1h and Atp6v1f and Atp6v1g2 and Atp6v1e1 and Atp6v1c2 and Atp6v1a and Atp6v1b2) or (Atp6v1d and Atp6v1f and Atp6v1b1 and Atp6v1g3 and Atp6v1h and Atp6v1e1 and Atp6v1c1 and Atp6v1a)).
- Pentaglutamyl Folate (Dhf) [cytoplasm] => Pentaglutamyl Folate (Dhf) [lysosome]. 5-glutamyl-DHF transport, lysosomal, no gene assigned. MetaNetX MNXR95068.
- Octadecenoate (N-C18:1) [lysosome] <=> Octadecenoate (N-C18:1) [cytoplasm]. Vesicular transport, no gene assigned. Rhea 33655, 33656; MetaNetX MNXR99110.
- 10-Formyltetrahydrofolate-[Glu](5) [cytoplasm] => 10-Formyltetrahydrofolate-[Glu](5) [lysosome]. 5-glutamyl-10FTHF transport, lysosomal, no gene assigned. MetaNetX MNXR94668.
- 1-Gamma-Linolenoyl-Cholesterol, Cholesterol-Ester (18:3, Delta 6, 9, 12) [cytoplasm] <=> 1-Gamma-Linolenoyl-Cholesterol, Cholesterol-Ester (18:3, Delta 6, 9, 12) [lysosome]. Intracellular Transport of 1-Gamma-Linolenoyl-Cholesterol, Cholesterol-Ester (18:3, Delta 6, 9, 12), no gene assigned.
- H2O [cytoplasm] <=> H2O [lysosome]. H2O transport, lysosomal, no gene assigned. Rhea 29667, 29668; MetaNetX MNXR98641.
- Trihexosyl Ceramide [cytoplasm] => Trihexosyl Ceramide [lysosome]. Trihexosyl Ceramide Transport, Lysosomal, no gene assigned.
- Protein-Linked Serine Residue (Glycosaminoglycan Attachment Site) [cytoplasm] <=> Protein-Linked Serine Residue (Glycosaminoglycan Attachment Site) [lysosome]. HMR 7199, no gene assigned.
- Protein-Linked Serine Residue (Glycosaminoglycan Attachment Site) [lysosome] <=> Protein-Linked Serine Residue (Glycosaminoglycan Attachment Site) [endoplasmic Reticulum]. HMR 7198, no gene assigned.
- Hexadecenoate (N-C16:1) [cytoplasm] => Hexadecenoate (N-C16:1) [lysosome]. Vesicular transport, no gene assigned. MetaNetX MNXR99102.
- Globoside [cytoplasm] <=> Globoside [lysosome]. Globoside intracellular transport, no gene assigned. MetaNetX MNXR100058.
- 10-Formyltetrahydrofolate-[Glu](6) [cytoplasm] => 10-Formyltetrahydrofolate-[Glu](6) [lysosome]. 6-glutamyl-10FTHF transport, lysosomal, no gene assigned. MetaNetX MNXR94669.
- Stearidonic Acid C18:4, N-3 [lysosome] <=> Stearidonic Acid C18:4, N-3 [cytoplasm]. Solute carrier family 27 (fatty acid transporter), member 5 TCDB:4.C.1.1.5 TCDB:4.C.1.1.8, encoded by Slc27a5. MetaNetX MNXR104604.
- Pentaglutamyl Folate (Thf) [cytoplasm] => Pentaglutamyl Folate (Thf) [lysosome]. 5-glutamyl-THF transport, lysosomal, no gene assigned. MetaNetX MNXR95093.
- Hexadecanoate (N-C16:0) [lysosome] <=> Hexadecanoate (N-C16:0) [cytoplasm]. Transport reaction, no gene assigned. Rhea 45256, 45257; MetaNetX MNXR99101.
- Octadecenoate (N-C18:1) [lysosome] => Octadecenoate (N-C18:1) [endoplasmic Reticulum]. Vesicular transport, no gene assigned. Rhea 33655, 33656; MetaNetX MNXR99110.
- Linoleate [lysosome] <=> Linoleate [cytoplasm]. Vesicular transport, no gene assigned. Rhea 45264, 45265; MetaNetX MNXR101107.
- Hexaglutamyl Folate (Thf) [cytoplasm] => Hexaglutamyl Folate (Thf) [lysosome]. 6-glutamyl-THF transport, lysosomal, no gene assigned. MetaNetX MNXR95105.
- Sphingomyelin [cytoplasm] <=> Sphingomyelin [lysosome]. Sphingomyelin intracellular transport, no gene assigned. MetaNetX MNXR104488.
- Sphingomyelin [lysosome] => Sphingomyelin [endoplasmic Reticulum]. HMR 5249, no gene assigned.